Pathway: Homologous recombination - Enterococcus faecalis 7L76
KEGG pathway ene03440
Organism: Enterococcus faecalis 7L76 (Prokaryotes > Bacteria > Bacilli > Enterococcus)
Derived from the reference map by orthology, which does not show that the pathway is active here.
Class: Genetic Information Processing > Replication and repair

Genes:
- ENT_00630: single-strand binding protein [K03111]
- ENT_04150: single-strand binding protein [K03111]
- ENT_20470: single-strand binding protein [K03111]
- ENT_00590: DNA replication and repair protein RecF [K03629]
- ENT_16210: DNA repair protein RecO [K03584]
- ENT_19300: DNA replication and repair protein RecR [K06187]
- ENT_22130: DNA polymerase I [K02335; EC 2.7.7.7]
- ENT_01210: Holliday junction DNA helicase subunit RuvA [K03550]
- ENT_01220: Holliday junction DNA helicase, RuvB subunit [K03551; EC 5.6.2.4]
- ENT_28530: ATP-dependent DNA helicase RecG [K03655; EC 5.6.2.4]
- ENT_30700: DNA polymerase III catalytic subunit, DnaE type [K02337; EC 2.7.7.7]
- ENT_00570: DNA polymerase III, beta subunit [K02338; EC 2.7.7.7]
- ENT_19450: DNA polymerase III, subunits gamma and tau [K02343; EC 2.7.7.7]
- ENT_16590: DNA polymerase III, delta subunit [K02340; EC 2.7.7.7]
- ENT_19270: DNA polymerase III, delta prime subunit [K02341; EC 2.7.7.7]
- ENT_19000: DNA polymerase III, epsilon subunit and related 3'-5' exonucleases [K02342; EC 2.7.7.7]
- ENT_28690: replication restart DNA helicase PriA [K04066; EC 5.6.2.4]
